One subsystem of akk_GCF_026072915.1 (Zhangjyfree/fast-mic-manuscript), a genome-scale metabolic model of an organism or community that the file does not name: 4 reactions and 2 genes.

1. hydrogen-peroxide:hydrogen-peroxide oxidoreductase, EC 1.11.1.6, 1.11.1.21
   2 H2O2 -> 2 H2O + O2  (cytosol)
   Genes: NZ_AP025943_1_1335 or NZ_AP025943_1_2218

2. methanol:hydrogen-peroxide oxidoreductase, EC 1.11.1.6, 1.11.1.21
   H2O2 + Methanol -> 2 H2O + Formaldehyde  (cytosol)
   Genes: NZ_AP025943_1_1335 or NZ_AP025943_1_2218

3. Hydorogen-peroxide:hydrogen-peroxide oxidoreductase, EC 1.11.1.6, 1.11.1.21
   3 O2 + 2 3-Hydroxyanthranilate -> 3 H2O2 + Cinnavalininate  (cytosol)
   Genes: NZ_AP025943_1_1335 or NZ_AP025943_1_2218

4. Hydorogen-peroxide:hydrogen-peroxide oxidoreductase, EC 1.11.1.6, 1.11.1.21
   4 O2 + 2 3-Hydroxyanthranilate -> 2 H+ + 2 H2O2 + Cinnavalininate + 2 O2-  (cytosol)
   Genes: NZ_AP025943_1_1335 or NZ_AP025943_1_2218

Genes: NZ_AP025943_1_1335, NZ_AP025943_1_2218

Subsystem: PWY2